One subsystem of KBase model GCF_000063605.1, a genome-scale metabolic model of Mycoplasmopsis agalactiae PG2: 33 reactions and 8 genes.
The model file names no subsystems; reactions are grouped by the subsystem or pathway that their identifiers have in BiGG, VMH, KEGG or MetaCyc, so a group may be only a fragment of its pathway.

reaction | equation | compartment | EC | gene rule | PMID
oligopeptide-transporting ATPase | H2O [cytosol] + ATP [cytosol] + L-alanylglycine [extracellular space] => ADP [cytosol] + Phosphate [cytosol] + H+ [cytosol] + L-alanylglycine [cytosol] | several | 3.6.3.23, 3.A.1.5.- | MAG_RS00175 or (MAG_RS00545 and MAG_RS00185) or MAG_RS00195 | -
Dipeptide transport via ABC system (ala-thr) | H2O [cytosol] + ATP [cytosol] + ala-L-Thr-L [extracellular space] => ADP [cytosol] + Phosphate [cytosol] + H+ [cytosol] + ala-L-Thr-L [cytosol] | several | 3.A.1.5.- | MAG_RS00175 or (MAG_RS00545 and MAG_RS00185) or MAG_RS00195 | -
Dipeptide transport via ABC system (ala-glu) | H2O [cytosol] + ATP [cytosol] + ala-L-glu-L [extracellular space] => ADP [cytosol] + Phosphate [cytosol] + H+ [cytosol] + ala-L-glu-L [cytosol] | several | 3.A.1.5.- | MAG_RS00175 or (MAG_RS00545 and MAG_RS00185) or MAG_RS00195 | -
salicin transport via PEP:Pyr PTS | Phosphoenolpyruvate [cytosol] + Salicin [extracellular space] <=> Pyruvate [cytosol] + Salicin-6P [cytosol] | several | - | ptsP [MAG_RS03205] | -
chromate transport out via proton antiport | H+ [extracellular space] + chromate [cytosol] <=> H+ [cytosol] + chromate [extracellular space] | several | 2.A.51.-.- | MAG_RS03435 and MAG_RS03430 | -
oligopeptide-transporting ATPase | H2O [cytosol] + ATP [cytosol] + Cys-Gly [extracellular space] => ADP [cytosol] + Phosphate [cytosol] + H+ [cytosol] + Cys-Gly [cytosol] | several | 3.6.3.23, 3.A.1.5.- | MAG_RS00175 or (MAG_RS00545 and MAG_RS00185) or MAG_RS00195 | -
oligopeptide-transporting ATPase | H2O [cytosol] + ATP [cytosol] + Gly-Met [extracellular space] => ADP [cytosol] + Phosphate [cytosol] + H+ [cytosol] + Gly-Met [cytosol] | several | 3.6.3.23, 3.A.1.5.- | MAG_RS00175 or (MAG_RS00545 and MAG_RS00185) or MAG_RS00195 | -
oligopeptide-transporting ATPase | H2O [cytosol] + ATP [cytosol] + ala-L-asp-L [extracellular space] => ADP [cytosol] + Phosphate [cytosol] + H+ [cytosol] + ala-L-asp-L [cytosol] | several | 3.6.3.23, 3.A.1.5.- | MAG_RS00175 or (MAG_RS00545 and MAG_RS00185) or MAG_RS00195 | -
Gly-Phe ABC transporters | H2O [cytosol] + ATP [cytosol] + Gly-Phe [extracellular space] => ADP [cytosol] + Phosphate [cytosol] + H+ [cytosol] + Gly-Phe [cytosol] | several | 3.A.1.5.- | MAG_RS00175 or (MAG_RS00545 and MAG_RS00185) or MAG_RS00195 | -
Gly-Cys ABC transporters | H2O [cytosol] + ATP [cytosol] + Gly-Cys [extracellular space] => ADP [cytosol] + Phosphate [cytosol] + H+ [cytosol] + Gly-Cys [cytosol] | several | 3.A.1.5.- | MAG_RS00175 or (MAG_RS00545 and MAG_RS00185) or MAG_RS00195 | -
oligopeptide-transporting ATPase | H2O [cytosol] + ATP [cytosol] + Gly-Gln [extracellular space] => ADP [cytosol] + Phosphate [cytosol] + H+ [cytosol] + Gly-Gln [cytosol] | several | 3.6.3.23, 3.A.1.5.- | MAG_RS00175 or (MAG_RS00545 and MAG_RS00185) or MAG_RS00195 | -
Mg2+-importing ATPase | H2O [cytosol] + ATP [cytosol] + Mg [extracellular space] => ADP [cytosol] + Phosphate [cytosol] + H+ [cytosol] + Mg [cytosol] | several | 3.6.3.2, 7.2.2.m | - | -
monosaccharide-transporting ATPase | H2O [cytosol] + ATP [cytosol] + Thyminose [extracellular space] => ADP [cytosol] + Phosphate [cytosol] + H+ [cytosol] + Thyminose [cytosol] | several | 3.6.3.17 | MAG_RS00090 | -
Gly-Try ABC transporters | H2O [cytosol] + ATP [cytosol] + Gly-Tyr [extracellular space] => ADP [cytosol] + Phosphate [cytosol] + H+ [cytosol] + Gly-Tyr [cytosol] | several | 3.A.1.5.- | MAG_RS00175 or (MAG_RS00545 and MAG_RS00185) or MAG_RS00195 | -
oligopeptide-transporting ATPase | H2O [cytosol] + ATP [cytosol] + Ala-Leu [extracellular space] => ADP [cytosol] + Phosphate [cytosol] + H+ [cytosol] + Ala-Leu [cytosol] | several | 3.6.3.23, 3.A.1.5.- | MAG_RS00175 or (MAG_RS00545 and MAG_RS00185) or MAG_RS00195 | -
oligopeptide-transporting ATPase | H2O [cytosol] + ATP [cytosol] + gly-asp-L [extracellular space] => ADP [cytosol] + Phosphate [cytosol] + H+ [cytosol] + gly-asp-L [cytosol] | several | 3.6.3.23 | MAG_RS00175 or (MAG_RS00545 and MAG_RS00185) or MAG_RS00195 | -
Dipeptide transport via ABC system (gly-pro-L) | H2O [cytosol] + ATP [cytosol] + gly-pro-L [extracellular space] => ADP [cytosol] + Phosphate [cytosol] + H+ [cytosol] + gly-pro-L [cytosol] | several | 3.A.1.5.- | MAG_RS00175 or (MAG_RS00545 and MAG_RS00185) or MAG_RS00195 | -
D-ribose transport out via ABC system | H2O [cytosol] + ATP [cytosol] + D-Ribose [cytosol] => ADP [cytosol] + Phosphate [cytosol] + H+ [cytosol] + D-Ribose [extracellular space] | several | 3.A.1.2.- | MAG_RS00090 | -
Gly-Leu ABC transporters | H2O [cytosol] + ATP [cytosol] + Gly-Leu [extracellular space] => ADP [cytosol] + Phosphate [cytosol] + H+ [cytosol] + Gly-Leu [cytosol] | several | 3.A.1.5.- | MAG_RS00175 or (MAG_RS00545 and MAG_RS00185) or MAG_RS00195 | -
O2 transport via diffusion | O2 [extracellular space] <=> O2 [cytosol] | several | - | - | -
Dipeptide transport via ABC system (gly-glu) | H2O [cytosol] + ATP [cytosol] + gly-glu-L [extracellular space] => ADP [cytosol] + Phosphate [cytosol] + H+ [cytosol] + gly-glu-L [cytosol] | several | - | MAG_RS00175 or (MAG_RS00545 and MAG_RS00185) or MAG_RS00195 | -
oligopeptide-transporting ATPase | H2O [cytosol] + ATP [cytosol] + Ala-Gln [extracellular space] => ADP [cytosol] + Phosphate [cytosol] + H+ [cytosol] + Ala-Gln [cytosol] | several | 3.6.3.23, 3.A.1.5.- | MAG_RS00175 or (MAG_RS00545 and MAG_RS00185) or MAG_RS00195 | -
Dipeptide transport via ABC system (met-ala) | H2O [cytosol] + ATP [cytosol] + met-L-ala-L [extracellular space] => ADP [cytosol] + Phosphate [cytosol] + H+ [cytosol] + met-L-ala-L [cytosol] | several | 3.A.1.5.- | MAG_RS00175 or (MAG_RS00545 and MAG_RS00185) or MAG_RS00195 | -
Dipeptide transport via ABC system (gly-asn) | H2O [cytosol] + ATP [cytosol] + gly-asn-L [extracellular space] => ADP [cytosol] + Phosphate [cytosol] + H+ [cytosol] + gly-asn-L [cytosol] | several | 3.A.1.5.- | MAG_RS00175 or (MAG_RS00545 and MAG_RS00185) or MAG_RS00195 | -
oligopeptide-transporting ATPase | H2O [cytosol] + ATP [cytosol] + Ala-His [extracellular space] => ADP [cytosol] + Phosphate [cytosol] + H+ [cytosol] + Ala-His [cytosol] | several | 3.6.3.23, 3.A.1.5.- | MAG_RS00175 or (MAG_RS00545 and MAG_RS00185) or MAG_RS00195 | -
CO2 transporter via diffusion | CO2 [extracellular space] <=> CO2 [cytosol] | several | - | - | -
ZN2t4 | Zn2+ [extracellular space] + H+ [cytosol] + K+ [cytosol] => Zn2+ [cytosol] + H+ [extracellular space] + K+ [extracellular space] | several | - | - | -
chlorideion transport out via diffusion | Cl- [extracellular space] => Cl- [cytosol] | several | - | - | -
cobalt transport in/out via permease (no H+) | Co2+ [extracellular space] => Co2+ [cytosol] | several | - | - | -
ammonium transport out via K+ antiport | NH3 [extracellular space] + K+ [cytosol] => NH3 [cytosol] + K+ [extracellular space] | several | - | - | -
Glucose-6-phosphate transport via phosphate antiport | 2 Phosphate [extracellular space] + D-glucose-6-phosphate [cytosol] => 2 Phosphate [cytosol] + D-glucose-6-phosphate [extracellular space] | several | - | - | -
sulfate transport in via proton symport | Sulfate [extracellular space] + H+ [extracellular space] => Sulfate [cytosol] + H+ [cytosol] | several | 2.A.53.-.- | - | -
Nitrogen exchange, diffusion | N2 [cytosol] => N2 [extracellular space] | several | - | - | -

Genes: MAG_RS00175, MAG_RS00545, MAG_RS00185, MAG_RS00195, ptsP, MAG_RS03435, MAG_RS03430, MAG_RS00090

Subsystem: Transport